Lipoate Biosynthesis and Incorporation I (SMP0314050, PW319711)

Organism: Bacteroides eggerthii 1_2_48FAA
Category: Metabolite Pathway / Metabolic
Propagated by homology from SMP0002119

Summary
Lipoate is an essential cofactor for key enzymes of oxidative metabolism. Mechanism of lipoate biosynthesis is similar to biotin biosynthesis. Octanoyltransferase facilitates the tranfer of octanoate moiety from octanoate-ACP to particular lysyl residues in lipoate-dependent enzymes. This process regenerates the acyl-carrier in the process, and create an octanylated domains in lipoate-dependent enzymes. Lipoyl synthase combines with S-adenosyl-L-methionine to generate an active lipoylated domain by converting the octanoyl side chain to an active lipoyl. Lipoyl synthase also split S-Adenosyl methionine (AdoMet) into 5'-deoxyadenosyl radical (later becomes 5'-deoxyadenosine by abstracting a hydrogen from a C-H bond) and L-methionine. L-methionine will undergo S-Adenosyl-L-Methionine Biosynthesis.